AGORA 1.03 Streptococcus thermophilus LMG 18311: Glutathione metabolism
Organism: Streptococcus thermophilus LMG 18311
4 reactions and 4 genes.

1. Alanyl Aminopeptidase (Cys-Gly), EC 3.4.11.1, 3.4.11.2, 3.4.11.23
   L-cysteinylglycine + H2O => L-cysteine + Glycine  (cytosol)
   Genes: 264199.4.peg.1528 or 264199.4.peg.1717

2. Gamma-Glutamylcysteine Synthetase, EC 6.3.2.2
   ATP + L-cysteine + L-glutamate(1-) => ADP + gamma-L-Glutamyl-L-cysteine + H+ + phosphate  (cytosol)
   Genes: 264199.4.peg.1388

3. Glutathione Synthetase, EC 6.3.2.3
   ATP + gamma-L-Glutamyl-L-cysteine + Glycine => ADP + Reduced glutathione + H+ + phosphate  (cytosol)
   Genes: 264199.4.peg.1388

4. glutathione disulfide reductase
   2 Reduced glutathione + NADP+ <=> Oxidized glutathione + H+ + NADPH  (cytosol)
   Genes: 264199.4.peg.411